Fatty acid biosynthesis (unsaturated) in Homo sapiens
Subsystem of batch_ecHMR2 (SysBioChalmers/EnzymeConstrained_humanModels), a genome-scale metabolic model of Homo sapiens. It holds 24 reactions and 14 genes.

1. HMR_2305
   malonyl-CoA + oleoyl-CoA => 3-oxo-11-cis-eicosenoyl-CoA + CO2 + CoA  (cytosol)
   Genes: ELOVL5 or ELOVL1 or ELOVL4 or ELOVL3 or ELOVL7 or ELOVL6 or ELOVL2

2. HMR_2309
   3(S)-hydroxy-11-cis-eicosenoyl-CoA => H2O + trans,cis-2,11-eicosadienoyl-CoA  (cytosol)
   Genes: HACD3 or HIGD2A or HACD1 or HACD4 or HACD2

3. HMR_2311
   H+ + NADPH + trans,cis-2,11-eicosadienoyl-CoA => (11Z)-eicosenoyl-CoA + NADP+  (cytosol)
   Genes: TECR or TECRL

4. HMR_2315
   (11Z)-eicosenoyl-CoA + malonyl-CoA => 3-oxo-13cis-docosenoyl-CoA + CO2 + CoA  (cytosol)
   Genes: ELOVL5 or ELOVL1 or ELOVL4 or ELOVL3 or ELOVL7 or ELOVL6 or ELOVL2

5. HMR_2319
   3(S)-hydroxy-13-cis-docosenoyl-CoA => H2O + trans,cis-2,13-docosadienoyl-CoA  (cytosol)
   Genes: HACD3 or HIGD2A or HACD1 or HACD4 or HACD2

6. HMR_2321
   H+ + NADPH + trans,cis-2,13-docosadienoyl-CoA => (13Z)-docosenoyl-CoA + NADP+  (cytosol)
   Genes: TECR or TECRL

7. HMR_2324
   (13Z)-docosenoyl-CoA + malonyl-CoA => 3-oxo-cis-15-tetracosaenoyl-CoA + CO2 + CoA  (cytosol)
   Genes: ELOVL5 or ELOVL1 or ELOVL4 or ELOVL3 or ELOVL7 or ELOVL6 or ELOVL2

8. HMR_2328
   3(S)-hydroxy-cis-15-tetracosaenoyl-CoA => H2O + trans,cis-2,15-tetracosadienoyl-CoA  (cytosol)
   Genes: HACD3 or HIGD2A or HACD1 or HACD4 or HACD2

9. HMR_2330
   H+ + NADPH + trans,cis-2,15-tetracosadienoyl-CoA => (15Z)-tetracosenoyl-CoA + NADP+  (cytosol)
   Genes: TECR or TECRL

10. Very-Long-Chain 3-Oxoacyl Coenzyme A Synthase (HMR_2332)
   (15Z)-tetracosenoyl-CoA + malonyl-CoA => 3-oxo-hexacosenoyl-CoA + CO2 + CoA  (cytosol)
   Genes: ELOVL5 or ELOVL1 or ELOVL4 or ELOVL3 or ELOVL7 or ELOVL6 or ELOVL2

11. Very-Long-Chain (3R)-3-Hydroxyacyl Coenzyme A Dehydratase (HMR_2336)
   3(S)-hydroxy-hexacosenoyl-CoA => H2O + trans,cis-2,17-hexacosadienoyl-CoA  (cytosol)
   Genes: HACD3 or HIGD2A or HACD1 or HACD4 or HACD2

12. Very-Long-Chain Enoyl Coenzyme A Reductase (HMR_2338)
   H+ + NADPH + trans,cis-2,17-hexacosadienoyl-CoA => hexacosenoyl-CoA + NADP+  (cytosol)
   Genes: TECR or TECRL

13. Very-Long-Chain 3-Oxoacyl Coenzyme A Synthase (HMR_2342)
   cis-vaccenoyl-CoA + malonyl-CoA => 3-oxo-13-cis-eicosenoyl-CoA + CO2 + CoA  (cytosol)
   Genes: ELOVL5 or ELOVL1 or ELOVL4 or ELOVL3 or ELOVL7 or ELOVL6 or ELOVL2

14. Very-Long-Chain (3R)-3-Hydroxyacyl Coenzyme A Dehydratase (HMR_2344)
   3(S)-hydroxy-13-cis-eicosenoyl-CoA => H2O + trans,cis-2,13-eicosadienoyl-CoA  (cytosol)
   Genes: HACD3 or HIGD2A or HACD1 or HACD4 or HACD2

15. Very-Long-Chain Enoyl Coenzyme A Reductase (HMR_2345)
   H+ + NADPH + trans,cis-2,13-eicosadienoyl-CoA => (13Z)-eicosenoyl-CoA + NADP+  (cytosol)
   Genes: TECR or TECRL

16. Very-Long-Chain 3-Oxoacyl Coenzyme A Synthase (HMR_2347)
   (7Z)-octadecenoyl-CoA + malonyl-CoA => 3-oxo-9-cis-eicosenoyl-CoA + CO2 + CoA  (cytosol)
   Genes: ELOVL5 or ELOVL1 or ELOVL4 or ELOVL3 or ELOVL7 or ELOVL6 or ELOVL2

17. Very-Long-Chain (3R)-3-Hydroxyacyl Coenzyme A Dehydratase (HMR_2349)
   3(S)-hydroxy-9-cis-eicosenoyl-CoA => H2O + trans,cis-2,9-eicosadienoyl-CoA  (cytosol)
   Genes: HACD3 or HIGD2A or HACD1 or HACD4 or HACD2

18. Very-Long-Chain Enoyl Coenzyme A Reductase (HMR_2350)
   H+ + NADPH + trans,cis-2,9-eicosadienoyl-CoA => 9-eicosenoyl-CoA + NADP+  (cytosol)
   Genes: TECR or TECRL

19. Very-Long-Chain 3-Oxoacyl Coenzyme A Synthase (HMR_2353)
   9-eicosenoyl-CoA + malonyl-CoA => 3-oxo-11cis-docosenoyl-CoA + CO2 + CoA  (cytosol)
   Genes: ELOVL5 or ELOVL1 or ELOVL4 or ELOVL3 or ELOVL7 or ELOVL6 or ELOVL2

20. Very-Long-Chain (3R)-3-Hydroxyacyl Coenzyme A Dehydratase (HMR_2355)
   3(S)-hydroxy-11-cis-docosenoyl-CoA => H2O + trans,cis-2,11-docosadienoyl-CoA  (cytosol)
   Genes: HACD3 or HIGD2A or HACD1 or HACD4 or HACD2

21. Very-Long-Chain Enoyl Coenzyme A Reductase (HMR_2356)
   H+ + NADPH + trans,cis-2,11-docosadienoyl-CoA => (11Z)-docosenoyl-CoA + NADP+  (cytosol)
   Genes: TECR or TECRL

22. Very-Long-Chain 3-Oxoacyl Coenzyme A Synthase (HMR_2361)
   (6Z,9Z)-octadecadienoyl-CoA + malonyl-CoA => 3-oxo-eicosadienoyl-CoA + CO2 + CoA  (cytosol)
   Genes: ELOVL5 or ELOVL1 or ELOVL4 or ELOVL3 or ELOVL7 or ELOVL6 or ELOVL2

23. Very-Long-Chain (3R)-3-Hydroxyacyl Coenzyme A Dehydratase (HMR_2363)
   3(S)-hydroxy-3-oxo-eicosadienoyl-CoA => H2O + trans,cis-2,8,11-eicosatrienoyl-CoA  (cytosol)
   Genes: HACD3 or HIGD2A or HACD1 or HACD4 or HACD2

24. Very-Long-Chain Enoyl Coenzyme A Reductase (HMR_2364)
   H+ + NADPH + trans,cis-2,8,11-eicosatrienoyl-CoA => (8Z,11Z)-eicosadienoyl-CoA + NADP+  (cytosol)
   Genes: TECR or TECRL

Genes: ELOVL5, ELOVL1, ELOVL4, ELOVL3, ELOVL7, ELOVL6, ELOVL2, HACD3, HIGD2A, HACD1, HACD4, HACD2, TECR, TECRL